# Sulfur cycle - Chlamydia muridarum Nigg3 clone G0.1.1
KEGG pathway cmm01320
Organism: Chlamydia muridarum Nigg3 clone G0.1.1 (Prokaryotes > Bacteria > Chlamydiota > Chlamydia)
Genes are placed on KEGG's reference pathway by orthology. The organism may not use every step.
Only part of this genome's gene assignments is listed here.
Class: Pathway map

Reactions:
- Sulfite => Hydrogen sulfide. Hydrogen sulfide + 3 NADP+ + 3 H2O <=> Sulfite + 3 NADPH + 3 H+ (R00858, EC 1.8.1.2). Catalysed by sulfite reductase (NADPH) flavoprotein alpha-component: NC80_03610.
